One subsystem of LF_bin_3_pep (JianfengLiu1/Biohydrogen_GEMs_iMeta), a genome-scale metabolic model of an organism or community that the file does not name: 8 reactions and 4 genes.
The model file names no subsystems; reactions are grouped by the subsystem or pathway that their identifiers have in BiGG, VMH, KEGG or MetaCyc, so a group may be only a fragment of its pathway.

reaction | equation | compartment | EC | gene rule | PMID
Cadmium (+2) transport in via permease (no H+) | Cadmium [periplasm] => Cadmium [cytosol] | several | - | - | -
Dicitrate Fe(III) binding (spontaneous) | 2 Citrate + Iron (Fe3+) => Fe(III)dicitrate | extracellular space | - | none (spontaneous) | -
Hydrogen sulfide oxidation | Hydrogen sulfide + 2 O2 => 2 H+ + Sulfate | cytosol | - | none (spontaneous) | -
Ammonia reversible transport (periplasm) | Ammonium [periplasm] <=> Ammonium [cytosol] | several | - | none (spontaneous) | -
Nickel transport via ABC system (uptake, periplasm) | ATP [cytosol] + H2O [cytosol] + Nickel [periplasm] => ADP [cytosol] + H+ [cytosol] + Nickel [cytosol] + Phosphate [cytosol] | several | 3.6.3.24 | LF_bin_3_GM000479 | -
O2 transport via diffusion (periplasm) | O2 [periplasm] <=> O2 [cytosol] | several | - | none (spontaneous) | -
Zinc (Zn+2) ABC transporter, efflux (periplasm) | ATP [cytosol] + H2O [cytosol] + Zinc [cytosol] => ADP [cytosol] + H+ [cytosol] + Phosphate [cytosol] + Zinc [periplasm] | several | 3.6.3.5 | LF_bin_3_GM001050 | -
Zinc (Zn+2) transport via ABC system (periplasm) | ATP [cytosol] + H2O [cytosol] + Zinc [periplasm] => ADP [cytosol] + H+ [cytosol] + Phosphate [cytosol] + Zinc [cytosol] | several | 3.6.3.5 | LF_bin_3_GM001246 or (LF_bin_3_GM001244 and LF_bin_3_GM001246) | -

Genes: LF_bin_3_GM000479, LF_bin_3_GM001050, LF_bin_3_GM001246, LF_bin_3_GM001244

Subsystem: Inorganic Ion Transport and Metabolism